180332.6 (emmamglass/ProbioticsAndWomensHealth): Thiamine metabolism
Organism: Robinsoniella peoriensis
9 reactions and 13 genes.
The model file names no subsystems; reactions are grouped by the subsystem or pathway that their identifiers have in BiGG, VMH, KEGG or MetaCyc, so a group may be only a fragment of its pathway.
Gene identifiers with a prefix, such as peo:AS203_08770, appear to be sequence matches in KEGG and can belong to other species.

- Toxopyrimidine + ATP <-> ADP + H+ + 4-Amino-5-phosphomethyl-2-methylpyrimidine in the cytosol. Hydroxymethylpyrimidine Kinase (Phosphorylating) (EC 2.7.1.49), encoded by peo:AS203_08770 or byl:A4V09_09060.
- 4-Amino-5-phosphomethyl-2-methylpyrimidine + ATP <-> 4-Amino-2-methyl-5-diphosphomethylpyrimidine + ADP in the cytosol. Hydroxymethylpyrimidine Phosphokinase (EC 2.7.4.7), encoded by peo:AS203_08770 or byl:A4V09_09060.
- 4-Methyl-5--2-phosphoethyl-thiazole + H+ + 4-Amino-2-methyl-5-diphosphomethylpyrimidine <-> Thiamine phosphate + PPi in the cytosol. Tmp-Ppase (EC 2.5.1.3), encoded by ehl:EHLA_1353 or cle:Clole_3147.
- H2O + Thiamine phosphate -> Phosphate + H+ + Thiamin in the cytosol. Rxnqt-4191.D (EC 3.1.3.-, 3.1.3.100, 3.1.3.2), encoded by css:Cst_c19700 or csci:HDCHBGLK_01849 or psuu:Psuf_007680 or pcx:LPB68_00980.
- Thiamin + ATP <-> AMP + TPP + H+ in the cytosol. Thiamine Pyrophosphokinase (EC 2.7.6.2), encoded by rim:ROI_28040.
- H2O + TPP <-> Phosphate + H+ + Thiamine phosphate in the cytosol. Thiamin Diphosphate Phosphohydrolase (EC 3.6.1.15), encoded by csci:HDCHBGLK_01849 or psuu:Psuf_007680 or ddh:Desde_3623 or pcx:LPB68_00980.
- ATP + Thiamine phosphate -> ADP + TPP in the cytosol. ATP:thiamin-phosphate phosphotransferase (EC 2.7.4.16), encoded by afd:Alfi_0127.
- ADP + Thiamine phosphate -> ATP + Thiamin in the cytosol. ATP:thiamine phosphotransferase (EC 2.7.1.89), encoded by mea:Mex_1p1683.
- Pyruvate + H+ + Glyceraldehyde3-phosphate -> CO2 + 1-deoxy-D-xylulose5-phosphate in the cytosol. 1-Deoxy-D-Xylulose-5-Phosphate Synthase (EC 2.2.1.7), encoded by rho:RHOM_08830.